AGORA2 Staphylococcus aureus M1109, a genome-scale metabolic model of Staphylococcus aureus M1109: subsystems with one or two reactions

Polycyclic aromatic hydrocarbon degradation
1. Salicylate hydroxylase (EC 1.14.13.1)
   1-Hydroxy-2-naphthoate + 2 H+ + NADH + O2 => 1,2-Naphthalenediol + CO2 + H2O + NAD+  (cytosol)
   Genes: WW5_RS10575
2. salicylate,NADH:oxygen oxidoreductase (1-hydroxylating, decarboxylating), EC 1.14.13.1
   H+ + NADH + O2 + Salicylic acid, o-Hydroxybenzoic acid => Catechol + CO2 + H2O + NAD+  (cytosol)
   Genes: WW5_RS10575

Benzoate degradation
1. 4-oxalocrotonate tautomerase, EC 5.3.2.6
   2-Hydroxymuconate <=> 4-Oxalocrotonate  (cytosol)
   Genes: WW5_RS05700

Vitamin B6 metabolism
1. 4-Hydroxy-L-threonine synthase, EC 4.2.3.1
   H2O + O-Phospho-4-hydroxy-L-threonine => 4-Hydroxy-L-threonine + phosphate  (cytosol)
   Genes: WW5_RS05540
2. Pyridoxine biosynthesis glutamine amidotransferase, EC 2.4.2.-
   Glyceraldehyde 3-phosphate + L-glutamine + D-ribulose 5-phosphate(2-) => L-glutamate + 3 H2O + H+ + phosphate + Pyridoxal 5-phosphate  (cytosol)
   Genes: WW5_RS15055 or WW5_RS15050

Aminobenzoate degradation
1. 4-Nitrophenyl phosphate phosphohydrolase, EC 3.1.3.1, 3.1.3.2, 3.1.3.41
   4-nitrophenyl phosphate(2-) + H2O => H+ + phosphate + 4-Hydroxynitrobenzene, p-Nitrophenol  (cytosol)
   Genes: WW5_RS12160
2. Acylamide aminohydrolase, EC 3.5.1.4
   Benzamide + H2O => benzoate + Ammonium  (cytosol)
   Genes: WW5_RS09055

Methane metabolism
1. D-arabino-3-Hexulose 6-phosphate formaldehyde-lyase, EC 4.1.2.43
   formaldehyde + D-ribulose 5-phosphate(2-) <=> D-arabino-6-Phospho-hex-3-ulose  (cytosol)
   Genes: WW5_RS15305
2. 6-phospho-3-hexuloisomerase, EC 5.3.1.27
   D-arabino-6-Phospho-hex-3-ulose <=> D-Fructose 6-phosphate  (cytosol)
   Genes: WW5_RS15310

Oxidative phosphorylation
1. Cytochrome Cbb3 oxidase (Ubiquinol), EC 1.10.3.10
   4 H+ [cytosol] + 0.5 O2 [cytosol] + Ubiquinol-8 [cytosol] => H2O [cytosol] + 4 H+ [extracellular space] + Ubiquinone-8 [cytosol]
   Genes: 1169265.3.1648_10.peg or 1169265.3.1649_9.peg or 1169265.3.1650_11.peg or 1169265.3.1651_12.peg
2. Inorganic Diphosphatase, EC 3.6.1.1
   H2O + Diphosphate => H+ + 2 phosphate  (cytosol)
   Genes: WW5_RS08615

tRNA Charging
1. glutamyl-tRNA reductase, EC 1.2.1.70
   L-Glutamyl-tRNA(Glu) + H+ + NADPH => L-Glutamate 1-semialdehyde + NADP+ + tRNA (Glu)  (cytosol)
   Genes: WW5_RS07190
2. Glutamyl-tRNA synthetase, EC 6.1.1.17
   ATP + L-glutamate + tRNA (Glu) => AMP + L-Glutamyl-tRNA(Glu) + Diphosphate  (cytosol)
   Genes: WW5_RS15095

Miscellaneous
1. Carboxylic Acid Dissociation, EC 4.2.1.1
   CO2 + H2O <=> H+ + Bicarbonate  (cytosol)

Selenoamino acid metabolism
1. Cystathionine Gamma-Lyase, EC 4.4.1.1
   H2O + selenomethionine <=> 2-Oxobutanoate + Methaneselenol + Ammonium  (cytosol)
   Genes: 1169265.3.1068.peg

Biosynthesis of siderophore group nonribosomal peptides
1. isochorismatase, EC 3.3.2.1
   H2O + Isochorismate => 2,3-Dihydro-2,3-dihydroxybenzoate + Pyruvate  (cytosol)
   Genes: WW5_RS12250

Nitrogen metabolism
1. nitric oxide dioxygenase, EC 1.14.12.17
   NADH + 2 Nitric oxide + 2 O2 => H+ + NAD+ + 2 Nitrate  (cytosol)
   Genes: 1169265.3.872_88.peg
2. nitric oxide dioxygenase, EC 1.14.12.17
   NADPH + 2 Nitric oxide + 2 O2 => H+ + NADP+ + 2 Nitrate  (cytosol)
   Genes: 1169265.3.872_88.peg

Lipoate metabolism
1. RE1944, EC 2.3.1.65
   ATP + Lipoate <=> lipoyl-AMP(1-) + Diphosphate  (cytosol)
   Genes: WW5_RS14140 or WW5_RS17510

Sulfur metabolism
1. sulfite reductase (NADPH2), EC 1.8.1.2
   5 H+ + 3 NADPH + Sulfite => 3 H2O + Hydrogen sulfide + 3 NADP+  (cytosol)
   Genes: 1169265.3.553_15.peg
2. Thioredoxin reductase (EC 1.8.1.9)
   H+ + NADPH + Oxidized thioredoxin <=> NADP+ + Reduced thioredoxin  (cytosol)
   Genes: WW5_RS16260 or WW5_RS10910 or WW5_RS06255

Others
1. Peptide-methionine thioredoxin-disulfide S-oxidoreductase
   H2O + Peptide-L-methionine + Oxidized thioredoxin <=> Peptide-L-methionine (R)-S-oxide + Reduced thioredoxin  (cytosol)
   Genes: WW5_RS05995